The Consensus Genome-Scale Metabolic Model of Yeast (SystemsBioinformatics/pub-data): Tyrosine metabolism
Organism: Saccharomyces cerevisiae S288C
33 reactions and 19 genes.

1. mitochondrial alcohol dehydrogenase (ALCD2irm), EC 1.1.1.1
   acetaldehyde + H+ + NADH => ethanol + NAD  (mitochondrion)
   Genes: ADH4 [YGL256W] or ADH3 [YMR083W]

2. aldehyde dehydrogenase (2-methylbutanol, NAD) (ALCD22xi), EC 1.1.1.-, 1.1.1.1, 1.1.1.284
   2-methylbutanal + H+ + NADH => 2-methylbutanol + NAD  (cytoplasm)
   Genes: ADH5 [YBR145W] or SFA1 [YDL168W] or ADH1 [YOL086C]

3. aldehyde dehydrogenase (2-methylbutanol, NAD) (ALCD22xim), EC 1.1.1.1
   2-methylbutanal + H+ + NADH => 2-methylbutanol + NAD  (mitochondrion)
   Genes: ADH4 [YGL256W] or ADH3 [YMR083W]

4. aldehyde dehydrogenase (2-phenylethanol, NAD) (ALCD25xi), EC 1.1.1.-, 1.1.1.1, 1.1.1.284
   H+ + NADH + phenylacetaldehyde => 2-phenylethanol + NAD  (cytoplasm)
   Genes: ADH5 [YBR145W] or SFA1 [YDL168W] or ADH1 [YOL086C]

5. aldehyde dehydrogenase (2-phenylethanol, NAD) (ALCD25xim), EC 1.1.1.1
   H+ + NADH + phenylacetaldehyde => 2-phenylethanol + NAD  (mitochondrion)
   Genes: ADH4 [YGL256W] or ADH3 [YMR083W]

6. aldehyde dehydrogenase (3-aminopropanal, NAD) (ALDD22x), EC 1.2.1.3
   3-aminopropanal + H2O + NAD => beta-alanine + 2 H+ + NADH  (cytoplasm)
   Genes: HFD1 [YMR110C] or ALD3 [YMR169C] or ALD2 [YMR170C]

7. aldehyde dehydrogenase (isoamyl alcohol, NAD) (ALCD24xi), EC 1.1.1.-, 1.1.1.1, 1.1.1.284
   3-methylbutanal + H+ + NADH => isoamylol + NAD  (cytoplasm)
   Genes: ADH5 [YBR145W] or SFA1 [YDL168W] or ADH1 [YOL086C]
   Note: NOTES: MetaNetX ID curated (PR #220)

8. aldehyde dehydrogenase (isoamyl alcohol, NAD) (ALCD24xim), EC 1.1.1.1
   3-methylbutanal + H+ + NADH => isoamylol + NAD  (mitochondrion)
   Genes: ADH4 [YGL256W] or ADH3 [YMR083W]
   Note: NOTES: MetaNetX ID curated (PR #220)

9. aldehyde dehydrogenase (isobutyl alcohol, NAD) (ALCD23xi), EC 1.1.1.-, 1.1.1.1, 1.1.1.284
   H+ + isobutyraldehyde + NADH => isobutanol + NAD  (cytoplasm)
   Genes: ADH5 [YBR145W] or SFA1 [YDL168W] or ADH1 [YOL086C]

10. aldehyde dehydrogenase (isobutyl alcohol, NAD) (ALCD23xim), EC 1.1.1.1
   H+ + isobutyraldehyde + NADH => isobutanol + NAD  (mitochondrion)
   Genes: ADH4 [YGL256W] or ADH3 [YMR083W]

11. aldehyde dehydrogenase (phenylacetaldehyde, NAD) (ALDD19xr), EC 1.2.1.3
   H2O + NAD + phenylacetaldehyde => 2 H+ + NADH + phenylacetic acid  (cytoplasm)
   Genes: ALD3 [YMR169C] or ALD2 [YMR170C]

12. aldehyde dehydrogenase (tryptophol, NAD) (ALCD26xi), EC 1.1.1.-, 1.1.1.1, 1.1.1.284
   H+ + indol-3-ylacetaldehyde + NADH => NAD + tryptophol  (cytoplasm)
   Genes: ADH5 [YBR145W] or SFA1 [YDL168W] or ADH1 [YOL086C]

13. aldehyde dehydrogenase (tryptophol, NAD) (ALCD26xim), EC 1.1.1.1
   H+ + indol-3-ylacetaldehyde + NADH => NAD + tryptophol  (mitochondrion)
   Genes: ADH4 [YGL256W] or ADH3 [YMR083W]

14. formaldehyde dehydrogenase (FALDH), EC 1.1.1.-, 1.1.1.1, 1.1.1.284
   formaldehyde + glutathione + NAD => H+ + NADH + S-formylglutathione  (cytoplasm)
   Genes: SFA1 [YDL168W]

15. succinate-semialdehyde dehydrogenase (NADP) (SSALy), EC 1.2.1.16
   H2O + NADP(+) + succinic semialdehyde => 2 H+ + NADPH + succinate  (cytoplasm)
   Genes: UGA2 [YBR006W]

16. 2-aminoadipate transaminase (AATA), EC 2.6.1.39, 2.6.1.57, 2.6.1.7
   2-oxoadipic acid + L-glutamate <=> 2-oxoglutarate + L-2-aminoadipate  (cytoplasm)
   Genes: YER152C or ARO8 [YGL202W] or BNA3 [YJL060W]

17. aspartate transaminase (ASPTA), EC 2.6.1.1
   2-oxoglutarate + L-aspartate <=> L-glutamate + oxaloacetate  (cytoplasm)
   Genes: AAT2 [YLR027C]

18. histidinol-phosphate transaminase (HSTPT), EC 2.6.1.9
   3-(imidazol-4-yl)-2-oxopropyl dihydrogen phosphate + L-glutamate => 2-oxoglutarate + L-histidinol phosphate  (cytoplasm)
   Genes: HIS5 [YIL116W]

19. L-erythro-4-hydroxyglutamate:2-oxoglutarate aminotransferase (EHGLAT), EC 2.6.1.1
   2-oxoglutarate + erythro-4-hydroxy-L-glutamic acid => 4-hydroxy-2-oxoglutarate + L-glutamate  (cytoplasm)
   Genes: AAT2 [YLR027C]

20. phenylalanine transaminase (PHETA1), EC 2.6.1.39, 2.6.1.57
   2-oxoglutarate + L-phenylalanine <=> keto-phenylpyruvate + L-glutamate  (cytoplasm)
   Genes: ARO8 [YGL202W]
   Note: NOTES: MetaNetX ID curated (PR #220)

21. tyrosine transaminase (TYRTA), EC 2.6.1.39, 2.6.1.57
   3-(4-hydroxyphenyl)pyruvate + L-glutamate <=> 2-oxoglutarate + L-tyrosine  (cytoplasm)
   Genes: ARO8 [YGL202W]

22. tryptophan transaminase (TRPTA), EC 2.6.1.39, 2.6.1.57
   2-oxoglutarate + L-tryptophan => indole-3-pyruvate + L-glutamate  (cytoplasm)
   Genes: ARO8 [YGL202W]

23. tyrosine transaminase (r_2119), EC 2.6.1.57, 2.6.1.7
   3-(4-hydroxyphenyl)pyruvate + L-alanine <=> L-tyrosine + pyruvate  (cytoplasm)
   Genes: ARO9 [YHR137W]

24. phenylalanine transaminase (r_2117), EC 2.6.1.58, 2.6.1.7
   L-phenylalanine + pyruvate <=> keto-phenylpyruvate + L-alanine  (cytoplasm)
   Genes: ARO9 [YHR137W]
   Note: NOTES: MetaNetX ID curated (PR #220) | KEGG ID curated (PR #220)

25. tryptophan transaminase (araphe3), EC 2.6.1.57, 2.6.1.7
   keto-phenylpyruvate + L-tryptophan => indole-3-pyruvate + L-phenylalanine  (cytoplasm)
   Genes: ARO9 [YHR137W]

26. alcohol dehydrogenase (ethanol to acetaldehyde) (ALCD2x), EC 1.1.1.1
   ethanol + NAD => acetaldehyde + H+ + NADH  (cytoplasm)
   Genes: ADH2 [YMR303C]

27. alcohol dehydrogenase, (acetaldehyde to ethanol) (ALCD2ir), EC 1.1.1.1
   acetaldehyde + H+ + NADH => ethanol + NAD  (cytoplasm)
   Genes: ADH5 [YBR145W] or ADH1 [YOL086C]

28. acetaldehyde dehydrogenase (r_2116), EC 1.2.1.3
   acetaldehyde + H2O + NAD => acetate + 2 H+ + NADH  (cytoplasm)
   Genes: HFD1 [YMR110C] or ALD2 [YMR170C] or ALD5 [YER073W] or ALD4 [YOR374W]
   Note: NOTES: MetaNetX ID curated (PR #220) | KEGG ID curated (PR #220) | model.S(601,851) curated (PR #222)

29. aspartate transaminase (ASPTAm), EC 2.6.1.1
   L-glutamate + oxaloacetate => 2-oxoglutarate + L-aspartate  (mitochondrion)
   Genes: AAT1 [YKL106W]

30. L-erythro-4-hydroxyglutamate:2-oxoglutarate aminotransferase (EHGLATm), EC 2.6.1.1
   2-oxoglutarate + erythro-4-hydroxy-L-glutamic acid => 4-hydroxy-2-oxoglutarate + L-glutamate  (mitochondrion)
   Genes: AAT1 [YKL106W]

31. aspartate transaminase (ASPTAp), EC 2.6.1.1
   2-oxoglutarate + L-aspartate <=> L-glutamate + oxaloacetate  (peroxisome)
   Genes: AAT2 [YLR027C]

32. tyrosine transaminase (TYRTAip), EC 2.6.1.1
   3-(4-hydroxyphenyl)pyruvate + L-glutamate => 2-oxoglutarate + L-tyrosine  (peroxisome)
   Genes: AAT2 [YLR027C]

33. L-erythro-4-hydroxyglutamate:2-oxoglutarate aminotransferase (EHGLATp), EC 2.6.1.1
   2-oxoglutarate + erythro-4-hydroxy-L-glutamic acid => 4-hydroxy-2-oxoglutarate + L-glutamate  (peroxisome)
   Genes: AAT2 [YLR027C]

Genes: YER152C, ARO8, BNA3, ADH2, ADH4, ADH3, ADH5, SFA1, ADH1, HFD1, ALD3, ALD2, AAT2, AAT1, HIS5, UGA2, ALD5, ALD4, ARO9